A KEGG organism pathway
Organism: Geobacillus sp. Y412MC52 (Prokaryotes > Bacteria > Bacilli > Geobacillus)
Derived from the reference map by orthology, which does not show that the pathway is active here.

Reaction sequence 1:
1. 3,4-Dihydroxyphenylacetate => 2-Hydroxy-5-carboxymethylmuconate semialdehyde. 3,4-Dihydroxyphenylacetate + Oxygen <=> 2-Hydroxy-5-carboxymethylmuconate semialdehyde (R03303, EC 1.13.11.15). Catalysed by 3,4-dihydroxyphenylacetate 2,3-dioxygenase: GYMC52_1429.
2. 2-Hydroxy-5-carboxymethylmuconate semialdehyde => 5-Carboxymethyl-2-hydroxymuconate. 2-Hydroxy-5-carboxymethylmuconate semialdehyde + NAD+ + H2O <=> 5-Carboxymethyl-2-hydroxymuconate + NADH + H+ (R04418, EC 1.2.1.60). Catalysed by 5-carboxymethyl-2-hydroxymuconic-semialdehyde dehydrogenase: GYMC52_3134.
3. 5-Carboxymethyl-2-hydroxymuconate <=> 5-Carboxy-2-oxohept-3-enedioate (R04379, EC 5.3.3.10). Catalysed by 5-carboxymethyl-2-hydroxymuconate isomerase: GYMC52_3135.
4. 5-Carboxy-2-oxohept-3-enedioate => 2-Hydroxyhepta-2,4-dienedioate. 5-Carboxy-2-oxohept-3-enedioate <=> 2-Hydroxyhepta-2,4-dienedioate + CO2 (R04380, EC 4.1.1.68). Catalysed by 5-oxopent-3-ene-1,2,5-tricarboxylate decarboxylase / 2-hydroxyhepta-2,4-diene-1,7-dioate isomerase: GYMC52_3136, GYMC52_3137.
5. 2-Hydroxyhepta-2,4-dienedioate => 2-Oxohept-3-enedioate. 2-Oxohept-3-enedioate <=> 2-Hydroxyhepta-2,4-dienedioate (R04134, EC 5.3.3.-). Catalysed by 5-oxopent-3-ene-1,2,5-tricarboxylate decarboxylase / 2-hydroxyhepta-2,4-diene-1,7-dioate isomerase: GYMC52_3136, GYMC52_3137.

Reaction sequence 2 (genes listed for only part of it):
1. Catechol => 2-Hydroxymuconate semialdehyde. Reaction R00816. No gene is listed for this step.
2. 2-Hydroxymuconate semialdehyde => 2-Hydroxymuconate. 2-Hydroxymuconate semialdehyde + NAD+ + H2O <=> 2-Hydroxymuconate + NADH + H+ (R02762, EC 1.2.1.85). Catalysed by aminomuconate-semialdehyde/2-hydroxymuconate-6-semialdehyde dehydrogenase: GYMC52_1423.
3. 2-Hydroxymuconate <=> gamma-Oxalocrotonate (R03966, EC 5.3.2.6). Catalysed by 4-oxalocrotonate tautomerase: GYMC52_1428, GYMC52_3497.
4. gamma-Oxalocrotonate => 2-Hydroxy-2,4-pentadienoate. gamma-Oxalocrotonate <=> 2-Hydroxy-2,4-pentadienoate + CO2 (R02602, EC 4.1.1.77). Catalysed by 2-oxo-3-hexenedioate decarboxylase: GYMC52_1427.
5. 2-Hydroxy-2,4-pentadienoate => 4-Hydroxy-2-oxopentanoate. 2-Hydroxy-2,4-pentadienoate + H2O <=> 4-Hydroxy-2-oxopentanoate (R02601, EC 4.2.1.80). Catalysed by 2-keto-4-pentenoate hydratase: GYMC52_1424.
6. 4-Hydroxy-2-oxopentanoate => Pyruvate + Acetaldehyde. Acetaldehyde + Pyruvate <=> 4-Hydroxy-2-oxopentanoate (R00750, EC 4.1.3.39). Catalysed by 4-hydroxy-2-oxovalerate/4-hydroxy-2-oxohexanoate aldolase: GYMC52_1426.
7. Acetaldehyde => Acetyl-CoA. Acetaldehyde + CoA + NAD+ <=> Acetyl-CoA + NADH + H+ (R00228, EC 1.2.1.10). Catalysed by acetaldehyde dehydrogenase: GYMC52_1425.
8. New starting compound: 4-Methylcatechol => 2-Hydroxy-5-methyl-cis,cis-muconic semialdehyde. Reaction R05295. No gene is listed for this step.
9. 2-Hydroxy-5-methyl-cis,cis-muconic semialdehyde => 2-Hydroxy-5-methyl-cis,cis-muconate. 2-Hydroxy-5-methyl-cis,cis-muconic semialdehyde + NAD+ + H2O <=> 2-Hydroxy-5-methyl-cis,cis-muconate + NADH + H+ (R05353, EC 1.2.1.85). Catalysed by aminomuconate-semialdehyde/2-hydroxymuconate-6-semialdehyde dehydrogenase: GYMC52_1423.
10. 2-Hydroxy-5-methyl-cis,cis-muconate <=> 2-Oxo-5-methyl-cis-muconate (R05389, EC 5.3.2.6). Catalysed by 4-oxalocrotonate tautomerase: GYMC52_1428, GYMC52_3497.
11. 2-Oxo-5-methyl-cis-muconate => 2-Hydroxy-cis-hex-2,4-dienoate. 2-Oxo-5-methyl-cis-muconate <=> 2-Hydroxy-cis-hex-2,4-dienoate + CO2 (R05374, EC 4.1.1.77). Catalysed by 2-oxo-3-hexenedioate decarboxylase: GYMC52_1427.
12. 2-Hydroxy-cis-hex-2,4-dienoate => 4-Hydroxy-2-oxohexanoic acid. Reaction R05864. No gene is listed for this step.
13. 4-Hydroxy-2-oxohexanoic acid => Pyruvate + Propanal. Propanal + Pyruvate <=> 4-Hydroxy-2-oxohexanoic acid (R05298, EC 4.1.3.43). Catalysed by 4-hydroxy-2-oxovalerate/4-hydroxy-2-oxohexanoate aldolase: GYMC52_1426.
14. Propanal => Propanoyl-CoA. Reaction R09097. No gene is listed for this step.

Further reactions:
- trans-3-Hydroxycinnamate => trans-2,3-Dihydroxycinnamate. trans-3-Hydroxycinnamate + Oxygen + NADH + H+ <=> trans-2,3-Dihydroxycinnamate + H2O + NAD+ (R06787, EC 1.14.13.127). Catalysed by 3-(3-hydroxy-phenyl)propionate hydroxylase: GYMC52_1418, GYMC52_1439.
- 4-Hydroxyphenylacetate => 3,4-Dihydroxyphenylacetate. 4-Hydroxyphenylacetate + Oxygen + NADH + H+ <=> 3,4-Dihydroxyphenylacetate + NAD+ + H2O (R02698, EC 1.14.14.9). Catalysed by 4-hydroxyphenylacetate 3-monooxygenase: GYMC52_3140.
- 3-(3-Hydroxyphenyl)propanoic acid => 3-(2,3-Dihydroxyphenyl)propanoate. 3-(3-Hydroxyphenyl)propanoic acid + Oxygen + NADH + H+ <=> 3-(2,3-Dihydroxyphenyl)propanoate + H2O + NAD+ (R06786, EC 1.14.13.127). Catalysed by 3-(3-hydroxy-phenyl)propionate hydroxylase: GYMC52_1418, GYMC52_1439.
- 1-Hydroxymethylnaphthalene => 1-Naphthaldehyde. 1-Hydroxymethylnaphthalene + NAD+ <=> 1-Naphthaldehyde + NADH + H+ (R06917, EC 1.1.1.1). Catalysed by S-(hydroxymethyl)glutathione dehydrogenase / alcohol dehydrogenase: GYMC52_2810.
- (2-Naphthyl)methanol => 2-Naphthaldehyde. (2-Naphthyl)methanol + NAD+ <=> 2-Naphthaldehyde + NADH + H+ (R06927, EC 1.1.1.1). Catalysed by S-(hydroxymethyl)glutathione dehydrogenase / alcohol dehydrogenase: GYMC52_2810.

The pathway described above: Degradation of aromatic compounds - Geobacillus sp. Y412MC52
KEGG pathway gya01220
Class: Pathway map

Microorganisms are known to be capable of degrading diverse chemical substances including man-made chemicals in the environment that are mostly aromatic compounds. This diagram illustrates combination patterns of reaction modules for biodegradation of aromatic compounds, consisting of three main types of ring dihydroxylation modules, followed by meta- or ortho-cleavage modules, together with an optional preprocessing module for converting methyl group to carboxyl group on the aromatic ring.

Modules complete in this genome:
- Homoprotocatechuate degradation, homoprotocatechuate => 2-oxohept-3-enedioate (M00533)
